Cardiolipin Biosynthesis CL(18:1(9Z)/18:1(9Z)/20:4(5Z,8Z,11Z,14Z)/18:1(9Z)) (SMP0029061, PW029938)

Organism: Homo sapiens
Category: Metabolic

Description
Cardiolipin (CL) is an important component of the inner mitochondrial membrane where it constitutes about 20% of the total lipid composition. It is essential for the optimal function of numerous enzymes that are involved in mitochondrial energy metabolism. (Wikipedia) Cardiolipin biosynthesis occurs mainly in the mitochondria, but there also exists an alternative synthesis route for CDP-diacylglycerol that takes place in the endoplasmic reticulum. This second route may supplement this pathway. All membrane-localized enzymes are coloured dark green in the image. First, dihydroxyacetone phosphate (or glycerone phosphate) from glycolysis is used by the cytosolic enzyme glycerol-3-phosphate dehydrogenase [NAD(+)] to synthesize sn-glycerol 3-phosphate. Second, the mitochondrial outer membrane enzyme glycerol-3-phosphate acyltransferase esterifies an acyl-group to the sn-1 position of sn-glycerol 3-phosphate to form 1-acyl-sn-glycerol 3-phosphate (lysophosphatidic acid or LPA). Third, the enzyme 1-acyl-sn-glycerol-3-phosphate acyltransferase converts LPA into phosphatidic acid (PA or 1,2-diacyl-sn-glycerol 3-phosphate) by esterifying an acyl-group to the sn-2 position of the glycerol backbone. PA is then transferred to the inner mitochondrial membrane to continue cardiolipin synthesis. Fourth, magnesium-dependent phosphatidate cytidylyltransferase catalyzes the conversion of PA into CDP-diacylglycerol. Fifth, CDP-diacylglycerol--glycerol-3-phosphate 3-phosphatidyltransferase synthesizes phosphatidylglycerophosphate (PGP). Sixth, phosphatidylglycerophosphatase and protein-tyrosine phosphatase dephosphorylates PGP to form phosphatidylglycerol (PG). Last, cardiolipin synthase catalyzes the synthesis of cardiolipin by transferring a phosphatidyl group from a second CDP-diacylglycerol to PG. It requires a divalent metal cation cofactor.

Reactions and transport
1. NADH + Dihydroxyacetone phosphate + Hydrogen Ion => NAD + Glycerol 3-phosphate; catalyst: Glycerol-3-phosphate dehydrogenase [NAD(+)], cytoplasmic (GPD1)
2. Oleoyl-CoA + Glycerol 3-phosphate => Coenzyme A + LPA(18:1(9Z)/0:0); catalyst: Glycerol-3-phosphate acyltransferase 1, mitochondrial (GPAM)
3. LPA(18:1(9Z)/0:0) + Oleoyl-CoA => Coenzyme A + PA(18:1(9Z)/18:1(9Z)); catalyst: 1-acyl-sn-glycerol-3-phosphate acyltransferase epsilon (AGPAT5)
4. Cytidine triphosphate + PA(18:1(9Z)/18:1(9Z)) => CDP-DG(18:1(9Z)/18:1(9Z)) + Pyrophosphate; catalyst: Phosphatidate cytidylyltransferase 2 (CDS2); EC 2.7.7.41
5. CDP-DG(18:1(9Z)/18:1(9Z)) + Glycerol 3-phosphate => Cytidine monophosphate + PGP(18:1(9Z)/18:1(9Z)); catalyst: CDP-diacylglycerol--glycerol-3-phosphate 3-phosphatidyltransferase, mitochondrial (PGS1); EC 2.7.8.5
6. Water + PGP(18:1(9Z)/18:1(9Z)) => PG(18:1(9Z)/18:1(9Z)) + Phosphate; catalyst: Phosphatidylglycerophosphatase and protein-tyrosine phosphatase 1 (PTPMT1)
7. CDP-DG(20:4(5Z,8Z,11Z,14Z)/18:1(9Z)) + PG(18:1(9Z)/18:1(9Z)) => Cytidine monophosphate + CL(18:1(9Z)/18:1(9Z)/20:4(5Z,8Z,11Z,14Z)/18:1(9Z)); catalyst: Cardiolipin synthase (CRLS1)

Linked pathways
Glycolysis via Dihydroxyacetone phosphate

Proteins
Phosphatidate cytidylyltransferase 2 (CDS2, O95674); Cardiolipin synthase (CRLS1, Q9UJA2); CDP-diacylglycerol--glycerol-3-phosphate 3-phosphatidyltransferase, mitochondrial (PGS1, Q32NB8); Glycerol-3-phosphate acyltransferase 1, mitochondrial (GPAM, Q9HCL2); Glycerol-3-phosphate dehydrogenase [NAD(+)], cytoplasmic (GPD1, P21695); Phosphatidylglycerophosphatase and protein-tyrosine phosphatase 1 (PTPMT1, Q8WUK0); 1-acyl-sn-glycerol-3-phosphate acyltransferase epsilon (AGPAT5, Q9NUQ2)

Metabolites
CDP-DG(18:1(9Z)/18:1(9Z)); CDP-DG(20:4(5Z,8Z,11Z,14Z)/18:1(9Z)); CL(18:1(9Z)/18:1(9Z)/20:4(5Z,8Z,11Z,14Z)/18:1(9Z)); Coenzyme A; Cytidine monophosphate; Cytidine triphosphate; Dihydroxyacetone phosphate; Glycerol 3-phosphate; Hydrogen Ion; LPA(18:1(9Z)/0:0); NAD; NADH; Oleoyl-CoA; PA(18:1(9Z)/18:1(9Z)); PG(18:1(9Z)/18:1(9Z)); PGP(18:1(9Z)/18:1(9Z)); Phosphate; Pyrophosphate; Water

References
PMID 16678169, PMID 21173190, PMID 22409430, PMID 18238778, PMID 16460752, PMID 24549054, PMID 7772607, PMID 14702039, PMID 17974005